AGORA2 Lactobacillus paracasei Zhang: Beta-alanine metabolism
Organism: Lactobacillus paracasei Zhang
8 reactions and 14 genes.
Reactions are grouped by the subsystem they have in other AGORA2 strains.

1. 2,2-iminodipropanoate:NAD+ oxidoreductase (L-alanine-forming) (22IDPOR)
   Alanopine + H2O + NAD+ <=> L-alanine + H+ + NADH + Pyruvate  (cytoplasm)
   Genes: WP_003563579.1

2. N-(D-1-carboxyethyl)-beta-alanine:NAD+ oxidoreductase(beta-alanine-forming) (CEBALAOR)
   beta-Alanopine + H2O + NAD+ <=> beta-alanine + H+ + NADH + Pyruvate  (cytoplasm)
   Genes: WP_003579093.1 or LCAZH_RS06635

3. beta-Alanyl-N(pai)-methyl-L-histidine hydrolase (BAMHH)
   Anserine + H2O <=> 3-Methylhistidine + beta-alanine  (cytoplasm)
   Genes: LCAZH_RS03730

4. N-Acetyl-beta-alanine amidohydrolase (NABALAAH)
   H2O + N-Acetyl-beta-alanine <=> Acetate + beta-alanine  (cytoplasm)
   Genes: WP_003566101.1 or WP_013245376.1 or LCAZH_RS01740 or LCAZH_RS08635

5. Aminobutyraldehyde Dehydrogenase (ABUTD), EC 1.2.1.-, 1.2.1.19, 1.2.1.3
   4-Aminobutanal + H2O + NAD+ => 4-Aminobutanoate + 2 H+ + NADH  (cytoplasm)
   Genes: WP_003588856.1 or LCAZH_RS00735 or WP_003562670.1 or LCAZH_RS11325

6. 4-Aminobutyraldehyde:nad[c]+ oxidoreductase (ABUTR), EC 1.2.1.3
   4-Aminobutanal + H2O + NADP+ <=> 4-Aminobutanoate + 2 H+ + NADPH  (cytoplasm)
   Genes: WP_003588856.1

7. beta-Alanyl-CoA cmmonia-lyase (BACOAAL)
   beta-Alanyl-CoA <=> H+ + Ammonium + acryloyl-CoA(4-)  (cytoplasm)
   Genes: LCAZH_RS13345 or WP_003568204.1

8. Beta-Aminopropion Aldehyde:NAD+ Oxidoreductase (BAMPPALDOX)
   beta-Aminopropion aldehyde + H2O + NAD+ => beta-alanine + 2 H+ + NADH  (cytoplasm)
   Genes: WP_003588856.1 or LCAZH_RS11325

Genes: WP_003563579.1, WP_003588856.1, LCAZH_RS00735, WP_003562670.1, LCAZH_RS11325, LCAZH_RS13345, WP_003568204.1, LCAZH_RS03730, WP_003579093.1, LCAZH_RS06635, WP_003566101.1, WP_013245376.1, LCAZH_RS01740, LCAZH_RS08635